One subsystem of AGORA2 Mycobacterium abscessus 4S 0303, a genome-scale metabolic model of Mycobacterium abscessus 4S 0303, version 2.01: 5 reactions and 3 genes.
Reactions are grouped by the subsystem they have in other AGORA2 strains.

reaction | equation | compartment | EC | gene rule | PMID
Propanoate:CoA ligase (AMP-forming) irreversible | ATP + proton + Propionate => Propinol adenylate + Diphosphate | cytoplasm | - | HJ81_RS20270 | -
Propinol Adenylate:Coa Ligase (AMP-Forming) Ec:6.2.1.17 Ec:6.2.1.1 | Propinol adenylate + Coenzyme A <=> AMP + proton + Propanoyl-CoA | cytoplasm | 6.2.1.17 | HJ81_RS20270 | -
ATP:(R)-Glycerate 3-Phosphotransferase Ec:2.7.1.31 | ATP + D-glycerate => 3-Phospho-D-glycerate + ADP + proton | cytoplasm | 2.7.1.31 | HJ81_RS12720 | -
Isocitrate:NADP+ Oxidoreductase (Decarboxylating) Ec:1.1.1.42 | Isocitrate + Nicotinamide adenine dinucleotide phosphate <=> oxalatosuccinate(3-) + proton + Nicotinamide adenine dinucleotide phosphate - reduced | cytoplasm | 1.1.1.42 | HJ81_RS06310 | -
Oxalosuccinate:NADP+ Oxidoreductase (Decarboxylating) Ec:1.1.1.42 | oxalatosuccinate(3-) + proton => 2-Oxoglutarate + Carbon dioxide | cytoplasm | 1.1.1.42 | HJ81_RS06310 | -

Subsystem: Unassigned